Pathway: Biosynthesis of secondary metabolites - Tolumonas auensis (part 2 of 2)
KEGG pathway tau01110
Organism: Tolumonas auensis (Prokaryotes > Bacteria > other Gammaproteobacteria > Tolumonas)
Projected from a reference pathway through KEGG orthologs, so not all of it need apply to this organism.

Further reactions
* Hydroxypyruvate <=> D-Glycerate. D-Glycerate + NADP+ <=> Hydroxypyruvate + NADPH + H+ (R01392, EC 1.1.1.79, 1.1.1.81). Catalysed by glyoxylate/hydroxypyruvate/2-ketogluconate reductase: Tola_1780, Tola_1794; glyoxylate/hydroxypyruvate reductase: Tola_0642.
* Glycine <=> Ammonia. Glycine + Tetrahydrofolate + NAD+ <=> 5,10-Methylenetetrahydrofolate + Ammonia + CO2 + NADH + H+ (R01221, EC 1.4.1.27). Catalysed by dihydrolipoyl dehydrogenase: Tola_1209, Tola_2574.
* 3,4-Dihydroxy-L-phenylalanine <=> 4,5-seco-Dopa. 3,4-Dihydroxy-L-phenylalanine + Oxygen <=> 4,5-seco-Dopa (R08836, EC 1.13.11.-). Catalysed by 4,5-DOPA dioxygenase extradiol: Tola_2871.
* D-Fructose 6-phosphate <=> D-Mannose 6-phosphate. D-Mannose 6-phosphate <=> D-Fructose 6-phosphate (R00772, EC 5.3.1.8). Catalysed by mannose-1-phosphate guanylyltransferase / mannose-6-phosphate isomerase: Tola_1414.
* D-Mannose 6-phosphate <=> D-Mannose 1-phosphate (R01818, EC 5.4.2.8). Catalysed by phosphomannomutase: Tola_2049.
* D-Mannose 1-phosphate <=> GDP-mannose. GTP + D-Mannose 1-phosphate <=> Diphosphate + GDP-mannose (R00885, EC 2.7.7.13). Catalysed by mannose-1-phosphate guanylyltransferase: Tola_2050; mannose-1-phosphate guanylyltransferase / mannose-6-phosphate isomerase: Tola_1414.
* Anthraniloyl-CoA <=> 2-Methylquinolin-4-ol. Anthraniloyl-CoA + 2 Malonyl-CoA <=> 2-Methylquinolin-4-ol + 3 CO2 + 3 CoA (R12049, EC 2.3.1.-). Catalysed by acyl carrier protein: Tola_2191.
* Indoleglycerol phosphate <=> Indole. Indoleglycerol phosphate <=> Indole + D-Glyceraldehyde 3-phosphate (R02340, EC 4.2.1.20). Catalysed by tryptophan synthase alpha chain: Tola_0939; tryptophan synthase beta chain: Tola_0940.
* L-Methionine <=> S-Adenosyl-L-methionine. Orthophosphate + Diphosphate + S-Adenosyl-L-methionine <=> ATP + L-Methionine + H2O (R00177, EC 2.5.1.6). Catalysed by S-adenosylmethionine synthetase: Tola_1255.
* Prephenate <=> L-Arogenate. Oxaloacetate + L-Arogenate <=> L-Aspartate + Prephenate (R01731, EC 2.6.1.57). Catalysed by aromatic-amino-acid transaminase: Tola_1467, Tola_1524.
* L-Arogenate <=> L-Phenylalanine. L-Arogenate <=> L-Phenylalanine + H2O + CO2 (R00691, EC 4.2.1.51). Catalysed by chorismate mutase / prephenate dehydratase: Tola_1543.
* Presqualene diphosphate <=> 4,4'-Diapophytoene. Presqualene diphosphate <=> 4,4'-Diapophytoene + Diphosphate (R09793, EC 2.5.1.96). Catalysed by 4,4'-diapophytoene synthase: Tola_2974.
* L-Glutamate + L-Cysteine => gamma-L-Glutamyl-L-cysteine. ATP + L-Glutamate + L-Cysteine <=> ADP + Orthophosphate + gamma-L-Glutamyl-L-cysteine (R00894, EC 6.3.2.2). Catalysed by glutamate---cysteine ligase: Tola_0210.
* trans,trans-Farnesyl diphosphate <=> di-trans,poly-cis-Undecaprenyl diphosphate. trans,trans-Farnesyl diphosphate + 8 Isopentenyl diphosphate <=> di-trans,poly-cis-Undecaprenyl diphosphate + 8 Diphosphate (R06447, EC 2.5.1.31). Catalysed by undecaprenyl diphosphate synthase: Tola_2107.
* trans,trans-Farnesyl diphosphate <=> all-trans-Octaprenyl diphosphate. trans,trans-Farnesyl diphosphate + 5 Isopentenyl diphosphate <=> all-trans-Octaprenyl diphosphate + 5 Diphosphate (R09248, EC 2.5.1.90). Catalysed by octaprenyl-diphosphate synthase: Tola_2380.
* Acyl-carrier protein + Malonyl-CoA <=> Malonyl-[acyl-carrier protein]. Malonyl-CoA + Acyl-carrier protein <=> CoA + Malonyl-[acyl-carrier protein] (R01626, EC 2.3.1.39). Catalysed by [acyl-carrier-protein] S-malonyltransferase: Tola_2193.
* Acetyl-CoA <=> Malonyl-CoA. ATP + Acetyl-CoA + HCO3- <=> ADP + Orthophosphate + Malonyl-CoA (R00742, EC 6.4.1.2). Catalysed by acetyl-CoA carboxylase, biotin carboxylase subunit: Tola_2530; acetyl-CoA carboxylase carboxyl transferase subunit alpha: Tola_2095; acetyl-CoA carboxylase carboxyl transferase subunit beta: Tola_1568; acetyl-CoA carboxylase biotin carboxyl carrier protein: Tola_2529.
* cis-beta-D-Glucosyl-2-hydroxycinnamate <=> cis-2-Hydroxycinnamate. cis-beta-D-Glucosyl-2-hydroxycinnamate + H2O <=> cis-2-Hydroxycinnamate + D-Glucose (R04998, EC 3.2.1.21). Catalysed by beta-glucosidase: Tola_1517, Tola_1809.
* Malonyl-CoA <=> Dodecanoyl-[acyl-carrier protein]. Malonyl-CoA + Acetyl-CoA <=> Dodecanoyl-[acyl-carrier protein] (R11671). Catalysed by 3-oxoacyl-[acyl-carrier protein] reductase: Tola_2192; [acyl-carrier-protein] S-malonyltransferase: Tola_2193.
* Oxaloacetate <=> Phosphoenolpyruvate. ATP + Oxaloacetate <=> ADP + Phosphoenolpyruvate + CO2 (R00341, EC 4.1.1.49). Catalysed by phosphoenolpyruvate carboxykinase (ATP): Tola_0416, Tola_0419.
* Pyruvate <=> Phosphoenolpyruvate. ATP + Pyruvate <=> ADP + Phosphoenolpyruvate (R00200, EC 2.7.1.40). Catalysed by pyruvate kinase: Tola_0603.
* Pyruvate <=> Acetyl-CoA. Pyruvate + CoA + NAD+ <=> Acetyl-CoA + CO2 + NADH + H+ (R00209, EC 1.2.1.104). Catalysed by pyruvate dehydrogenase E1 component: Tola_2576; dihydrolipoyl dehydrogenase: Tola_1209, Tola_2574; pyruvate dehydrogenase E2 component (dihydrolipoyllysine-residue acetyltransferase): Tola_2575.
* Pyruvate <=> Acetyl-CoA. 2 Reduced ferredoxin + Acetyl-CoA + CO2 + 2 H+ <=> 2 Oxidized ferredoxin + Pyruvate + CoA (R01196, EC 1.2.7.1). Catalysed by pyruvate-ferredoxin/flavodoxin oxidoreductase: Tola_1996.
* 4-Coumarate <=> 4-Hydroxystyrene. 4-Coumarate <=> 4-Hydroxystyrene + CO2 (R02952, EC 4.1.1.102). Catalysed by flavin prenyltransferase: Tola_2539.
* Sinapyl alcohol <=> Syringyl lignin (R03919, EC 1.11.1.21). Catalysed by catalase-peroxidase: Tola_0995.
* L-Tyrosine <=> 3-(4-Hydroxyphenyl)pyruvate. L-Tyrosine + 2-Oxoglutarate <=> 3-(4-Hydroxyphenyl)pyruvate + L-Glutamate (R00734, EC 2.6.1.57, 2.6.1.9). Catalysed by histidinol-phosphate aminotransferase: Tola_1737; aromatic-amino-acid transaminase: Tola_1467, Tola_1524.
* Coniferyl alcohol <=> Guaiacyl lignin (R02596, EC 1.11.1.21). Catalysed by catalase-peroxidase: Tola_0995.
* 4-Coumaryl alcohol <=> p-Hydroxyphenyl lignin (R04007, EC 1.11.1.21). Catalysed by catalase-peroxidase: Tola_0995.
* Dimethylallyl diphosphate <=> tRNA containing 6-isopentenyladenosine. Dimethylallyl diphosphate + tRNA adenine <=> Diphosphate + tRNA containing 6-isopentenyladenosine (R01122, EC 2.5.1.75). Catalysed by tRNA dimethylallyltransferase: Tola_2386.
* Dimethylallyl diphosphate <=> 1-Hydroxy-2-methyl-2-butenyl 4-diphosphate. Dimethylallyl diphosphate + 2 Oxidized ferredoxin + H2O <=> 1-Hydroxy-2-methyl-2-butenyl 4-diphosphate + 2 Reduced ferredoxin + 2 H+ (R08210, EC 1.17.7.4). Catalysed by 4-hydroxy-3-methylbut-2-en-1-yl diphosphate reductase: Tola_2952.
* Menaquinone <=> Menaquinol. Menaquinone + H+ + NADH <=> Menaquinol + NAD+ (R02964, EC 1.6.5.2). Catalysed by NAD(P)H dehydrogenase (quinone): Tola_0084.
* Phylloquinol <=> Phylloquinone. Phylloquinone + NADH + H+ <=> Phylloquinol + NAD+ (R03816, EC 1.6.5.2). Catalysed by NAD(P)H dehydrogenase (quinone): Tola_0084.
* L-Valine <=> 3-Methyl-2-oxobutanoic acid. L-Valine + Pyruvate <=> 3-Methyl-2-oxobutanoic acid + L-Alanine (R01215, EC 2.6.1.66). Catalysed by valine--pyruvate aminotransferase: Tola_0007; alanine-synthesizing transaminase: Tola_2689.
* 2-Oxoglutarate <=> Succinyl-CoA. 2-Oxoglutarate + CoA + NAD+ <=> Succinyl-CoA + CO2 + NADH + H+ (R08549, EC 1.2.1.105). Catalysed by 2-oxoglutarate dehydrogenase E1 component: Tola_2229; dihydrolipoyl dehydrogenase: Tola_1209, Tola_2574; 2-oxoglutarate dehydrogenase E2 component (dihydrolipoamide succinyltransferase): Tola_2228.
* L-Glutamate <=> 2-Oxoglutarate. 2 L-Glutamate + NADP+ <=> L-Glutamine + 2-Oxoglutarate + NADPH + H+ (R00114, EC 1.4.1.13). Catalysed by glutamate synthase (NADPH) large chain: Tola_0487; glutamate synthase (NADPH) small chain: Tola_0486.
* L-Glutamate <=> L-Glutamyl 5-phosphate. ATP + L-Glutamate <=> ADP + L-Glutamyl 5-phosphate (R00239, EC 2.7.2.11). Catalysed by glutamate 5-kinase: Tola_0810.
* L-Glutamate <=> N-Acetyl-L-glutamate. Acetyl-CoA + L-Glutamate <=> CoA + N-Acetyl-L-glutamate (R00259, EC 2.3.1.1). Catalysed by amino-acid N-acetyltransferase: Tola_2150.
* N-Acetyl-L-glutamate <=> N-Acetyl-L-glutamate 5-phosphate. ATP + N-Acetyl-L-glutamate <=> ADP + N-Acetyl-L-glutamate 5-phosphate (R02649, EC 2.7.2.8). Catalysed by acetylglutamate kinase: Tola_0095.
* Uroporphyrinogen I <=> Coproporphyrinogen I. Uroporphyrinogen I <=> Coproporphyrinogen I + 4 CO2 (R04972, EC 4.1.1.37). Catalysed by uroporphyrinogen decarboxylase: Tola_2593.
* Heme <=> Heme O. Heme + H2O + trans,trans-Farnesyl diphosphate <=> Heme O + Diphosphate (R07411, EC 2.5.1.141). Catalysed by heme o synthase: Tola_2082.
* 3-Phospho-D-glycerate <=> 3-Phospho-D-glyceroyl phosphate. ATP + 3-Phospho-D-glycerate <=> ADP + 3-Phospho-D-glyceroyl phosphate (R01512, EC 2.7.2.3). Catalysed by phosphoglycerate kinase: Tola_1257.
* 3-Phospho-D-glycerate <=> 3-Phosphonooxypyruvate. 3-Phospho-D-glycerate + NAD+ <=> 3-Phosphonooxypyruvate + NADH + H+ (R01513, EC 1.1.1.95). Catalysed by D-3-phosphoglycerate dehydrogenase / 2-oxoglutarate reductase: Tola_1366.
* L-Serine <=> Pyruvate. L-Serine <=> Pyruvate + Ammonia (R00220, EC 4.3.1.17, 4.3.1.19). Catalysed by L-serine dehydratase: Tola_0442; threonine dehydratase: Tola_3094; L-serine/L-threonine ammonia-lyase: Tola_1497.
* L-Serine <=> O-Phospho-L-serine. O-Phospho-L-serine + H2O <=> L-Serine + Orthophosphate (R00582, EC 3.1.3.3). Catalysed by phosphoserine phosphatase: Tola_2596.
* O-Phospho-L-serine <=> 3-Phosphonooxypyruvate. O-Phospho-L-serine + 2-Oxoglutarate <=> 3-Phosphonooxypyruvate + L-Glutamate (R04173, EC 2.6.1.52). Catalysed by phosphoserine aminotransferase: Tola_1364.
* L-Cystathionine <=> L-Homocysteine. L-Cystathionine + H2O <=> L-Homocysteine + Ammonia + Pyruvate (R01286, EC 4.4.1.13). Catalysed by cysteine-S-conjugate beta-lyase: Tola_1379, Tola_1853.
* L-Homocysteine <=> L-Methionine. 5-Methyltetrahydrofolate + L-Homocysteine <=> Tetrahydrofolate + L-Methionine (R00946, EC 2.1.1.13). Catalysed by 5-methyltetrahydrofolate--homocysteine methyltransferase: Tola_2127.
* 2-(2'-Methylthio)ethylmalic acid <=> 3-(2'-Methylthio)ethylmalic acid (R08620, EC 4.2.1.170). Catalysed by 3-isopropylmalate/(R)-2-methylmalate dehydratase large subunit: Tola_0680.
* 2-Oxo-5-methylthiopentanoic acid <=> Homomethionine. 2-Oxo-5-methylthiopentanoic acid + L-Amino acid <=> Homomethionine + 2-Oxo acid (R08622, EC 2.6.1.-). Catalysed by branched-chain amino acid aminotransferase: Tola_3092.
* L-Homocysteine <=> L-Methionine. 5-Methyltetrahydropteroyltri-L-glutamate + L-Homocysteine <=> Tetrahydropteroyltri-L-glutamate + L-Methionine (R04405, EC 2.1.1.14). Catalysed by 5-methyltetrahydropteroyltriglutamate--homocysteine methyltransferase: Tola_2944.
* D-Glycerate <=> 2-Phospho-D-glycerate. D-Glycerate + ATP <=> 2-Phospho-D-glycerate + ADP (R08572, EC 2.7.1.165). Catalysed by glycerate 2-kinase: Tola_2579.
* 2-Phospho-D-glycerate <=> Phosphoenolpyruvate. 2-Phospho-D-glycerate <=> Phosphoenolpyruvate + H2O (R00658, EC 4.2.1.11). Catalysed by enolase 1/2/3: Tola_2742.
* 2-Phospho-D-glycerate <=> 3-Phospho-D-glycerate (R01518, EC 5.4.2.12). Catalysed by 2,3-bisphosphoglycerate-independent phosphoglycerate mutase: Tola_0506.
* Ammonia <=> Carbamoyl phosphate. ATP + Ammonia + HCO3- <=> ADP + Carbamoyl phosphate + H2O (R00150, EC 2.7.2.2). Catalysed by carbamate kinase: Tola_2457.
* Ammonia <=> L-Glutamine. L-Glutamine + H2O <=> L-Glutamate + Ammonia (R00256, EC 6.3.5.5). Catalysed by carbamoyl-phosphate synthase large subunit: Tola_1027; carbamoyl-phosphate synthase small subunit: Tola_1026.
* L-Proline <=> (S)-1-Pyrroline-5-carboxylate. L-Proline + NAD+ <=> (S)-1-Pyrroline-5-carboxylate + NADH + H+ (R01248, EC 1.5.1.2). Catalysed by pyrroline-5-carboxylate reductase: Tola_0964.
* L-Proline <=> (S)-1-Pyrroline-5-carboxylate. L-Proline + NADP+ <=> (S)-1-Pyrroline-5-carboxylate + NADPH + H+ (R01251, EC 1.5.1.2). Catalysed by pyrroline-5-carboxylate reductase: Tola_0964.
* ATP + Glycerol <=> ADP + sn-Glycerol 3-phosphate (R00847, EC 2.7.1.30). Catalysed by glycerol kinase: Tola_0068.
* Links Glycerol and Glycerone. Glycerol + NAD+ <=> Glycerone + NADH + H+ (R01034, EC 1.1.1.6). Catalysed by glycerol dehydrogenase: Tola_1892.
* CDP-diacylglycerol <=> Phosphatidylserine. CDP-diacylglycerol + L-Serine <=> CMP + Phosphatidylserine (R01800, EC 2.7.8.8). Catalysed by CDP-diacylglycerol---serine O-phosphatidyltransferase: Tola_3003.
* Phosphatidylserine <=> Phosphatidylethanolamine. Phosphatidylserine <=> Phosphatidylethanolamine + CO2 (R02055, EC 4.1.1.65). Catalysed by phosphatidylserine decarboxylase: Tola_2489.
* Phosphatidate <=> CDP-diacylglycerol. CTP + Phosphatidate <=> Diphosphate + CDP-diacylglycerol (R01799, EC 2.7.7.41). Catalysed by phosphatidate cytidylyltransferase: Tola_2106.
* Phosphatidate <=> 1-Acyl-sn-glycerol 3-phosphate. Phosphatidate + CoA <=> 1-Acyl-sn-glycerol 3-phosphate + Acyl-CoA (R02241, EC 2.3.1.51). Catalysed by 1-acyl-sn-glycerol-3-phosphate acyltransferase: Tola_0464.
* 1,2-Diacyl-sn-glycerol <=> Phosphatidate. ATP + 1,2-Diacyl-sn-glycerol <=> ADP + Phosphatidate (R02240, EC 2.7.1.107). Catalysed by diacylglycerol kinase (ATP): Tola_1000.
* ADP <=> ATP. ATP + NDP <=> ADP + Nucleoside triphosphate (R00331, EC 2.7.4.6). Catalysed by nucleoside-diphosphate kinase: Tola_2012.
* L-Glutamate 5-semialdehyde <=> L-Glutamyl 5-phosphate. L-Glutamate 5-semialdehyde + Orthophosphate + NADP+ <=> L-Glutamyl 5-phosphate + NADPH + H+ (R03313, EC 1.2.1.41). Catalysed by glutamate-5-semialdehyde dehydrogenase: Tola_0811.
* N-Acetyl-L-glutamate 5-semialdehyde <=> N-Acetyl-L-glutamate 5-phosphate. N-Acetyl-L-glutamate 5-semialdehyde + Orthophosphate + NADP+ <=> N-Acetyl-L-glutamate 5-phosphate + NADPH + H+ (R03443, EC 1.2.1.38). Catalysed by N-acetyl-gamma-glutamyl-phosphate reductase: Tola_0094.
* L-Ornithine <=> Putrescine. L-Ornithine <=> Putrescine + CO2 (R00670, EC 4.1.1.17). Catalysed by ornithine decarboxylase: Tola_0853.
* S-Adenosylmethioninamine + Putrescine <=> Spermidine. S-Adenosylmethioninamine + Putrescine <=> 5'-Methylthioadenosine + Spermidine (R01920, EC 2.5.1.16). Catalysed by spermidine synthase: Tola_0239, Tola_3007.
* sn-Glycerol 3-phosphate <=> Glycerone phosphate. sn-Glycerol 3-phosphate + NAD+ <=> Glycerone phosphate + NADH + H+ (R00842, EC 1.1.1.94). Catalysed by glycerol-3-phosphate dehydrogenase (NAD(P)+): Tola_0509.
* sn-Glycerol 3-phosphate <=> Glycerone phosphate. sn-Glycerol 3-phosphate + NADP+ <=> Glycerone phosphate + NADPH + H+ (R00844, EC 1.1.1.94). Catalysed by glycerol-3-phosphate dehydrogenase (NAD(P)+): Tola_0509.
* sn-Glycerol 3-phosphate <=> Glycerone phosphate. sn-Glycerol 3-phosphate + FAD <=> Glycerone phosphate + FADH2 (R00848, EC 1.1.5.3). Catalysed by glycerol-3-phosphate dehydrogenase: Tola_0067; glycerol-3-phosphate dehydrogenase subunit C: Tola_0406.
* sn-Glycerol 3-phosphate <=> 1-Acyl-sn-glycerol 3-phosphate. Acyl phosphate + sn-Glycerol 3-phosphate <=> 1-Acyl-sn-glycerol 3-phosphate + Orthophosphate (R12241, EC 2.3.1.275). Catalysed by acyl phosphate:glycerol-3-phosphate acyltransferase: Tola_2667.
* 2-Polyprenyl-6-methoxyphenol <=> 2-Polyprenyl-6-methoxy-1,4-benzoquinone. 2-Polyprenyl-6-methoxyphenol + Oxygen <=> 2-Polyprenyl-6-methoxy-1,4-benzoquinone + H2O (R08773, EC 1.14.13.-). Catalysed by 2-octaprenyl-6-methoxyphenol hydroxylase: Tola_0929.
* 2-Polyprenyl-6-methoxy-1,4-benzoquinone <=> 2-Polyprenyl-3-methyl-6-methoxy-1,4-benzoquinone. 2-Polyprenyl-6-methoxy-1,4-benzoquinone + S-Adenosyl-L-methionine <=> 2-Polyprenyl-3-methyl-6-methoxy-1,4-benzoquinone + S-Adenosyl-L-homocysteine (R08774). Catalysed by demethylmenaquinone methyltransferase / 2-methoxy-6-polyprenyl-1,4-benzoquinol methylase: Tola_0333.
* 2-Polyprenyl-3-methyl-6-methoxy-1,4-benzoquinone <=> 2-Polyprenyl-3-methyl-5-hydroxy-6-methoxy-1,4-benzoquinone. 2-Polyprenyl-3-methyl-6-methoxy-1,4-benzoquinone + Reduced acceptor + Oxygen <=> 2-Polyprenyl-3-methyl-5-hydroxy-6-methoxy-1,4-benzoquinone + Acceptor + H2O (R08775, EC 1.14.13.-). Catalysed by 3-demethoxyubiquinol 3-hydroxylase: Tola_0788.
* D-Fructose 6-phosphate <=> D-Fructose 1,6-bisphosphate. ATP + D-Fructose 6-phosphate <=> ADP + D-Fructose 1,6-bisphosphate (R00756, EC 2.7.1.11). Catalysed by 6-phosphofructokinase 1: Tola_1457; 6-phosphofructokinase 2: Tola_0407.
* D-Glyceraldehyde 3-phosphate <=> Glycerone phosphate (R01015, EC 5.3.1.1). Catalysed by triosephosphate isomerase (TIM): Tola_1458.
* D-Glyceraldehyde 3-phosphate <=> 3-Phospho-D-glyceroyl phosphate. D-Glyceraldehyde 3-phosphate + Orthophosphate + NAD+ <=> 3-Phospho-D-glyceroyl phosphate + NADH + H+ (R01061, EC 1.2.1.12). Catalysed by glyceraldehyde 3-phosphate dehydrogenase (phosphorylating): Tola_2698.
* D-Glyceraldehyde 3-phosphate + D-Fructose 6-phosphate <=> D-Erythrose 4-phosphate + D-Xylulose 5-phosphate. D-Fructose 6-phosphate + D-Glyceraldehyde 3-phosphate <=> D-Erythrose 4-phosphate + D-Xylulose 5-phosphate (R01067, EC 2.2.1.1). Catalysed by transketolase: Tola_1832, Tola_1833, Tola_3071.
* D-Glyceraldehyde 3-phosphate + Sedoheptulose 7-phosphate <=> D-Xylulose 5-phosphate + D-Ribose 5-phosphate. Sedoheptulose 7-phosphate + D-Glyceraldehyde 3-phosphate <=> D-Ribose 5-phosphate + D-Xylulose 5-phosphate (R01641, EC 2.2.1.1). Catalysed by transketolase: Tola_1832, Tola_1833, Tola_3071.
* D-Ribose 5-phosphate <=> 5-Phospho-alpha-D-ribose 1-diphosphate. ATP + D-Ribose 5-phosphate <=> AMP + 5-Phospho-alpha-D-ribose 1-diphosphate (R01049, EC 2.7.6.1). Catalysed by ribose-phosphate pyrophosphokinase: Tola_0818, Tola_2479.
* D-Ribose 5-phosphate <=> D-Ribulose 5-phosphate (R01056, EC 5.3.1.6). Catalysed by ribose 5-phosphate isomerase A: Tola_2033; ribose 5-phosphate isomerase B: Tola_1979.
* D-Glyceraldehyde 3-phosphate + Sedoheptulose 7-phosphate <=> D-Erythrose 4-phosphate + D-Fructose 6-phosphate. Sedoheptulose 7-phosphate + D-Glyceraldehyde 3-phosphate <=> D-Erythrose 4-phosphate + D-Fructose 6-phosphate (R08575, EC 2.2.1.2). Catalysed by transaldolase: Tola_3157.
* D-Fructose 6-phosphate <=> D-Fructose 1,6-bisphosphate. D-Fructose 1,6-bisphosphate + H2O <=> D-Fructose 6-phosphate + Orthophosphate (R00762, EC 3.1.3.11). Catalysed by fructose-1,6-bisphosphatase II: Tola_0484; fructose-1,6-bisphosphatase I: Tola_1890.
* L-2-Aminoadipate <=> 2-Oxoadipate. L-2-Aminoadipate + 2-Oxoglutarate <=> 2-Oxoadipate + L-Glutamate (R01939, EC 2.6.1.39). Catalysed by 2-aminoadipate transaminase: Tola_0062.
* 2-Oxoadipate <=> Glutaryl-CoA. 2-Oxoadipate + CoA + NAD+ <=> Glutaryl-CoA + CO2 + NADH + H+ (R01933, EC 1.2.1.-). Catalysed by dihydrolipoyl dehydrogenase: Tola_1209, Tola_2574; 2-oxoglutarate dehydrogenase E2 component (dihydrolipoamide succinyltransferase): Tola_2228.
* Indole <=> L-Tryptophan. L-Serine + Indole <=> L-Tryptophan + H2O (R00674, EC 4.2.1.20). Catalysed by tryptophan synthase alpha chain: Tola_0939; tryptophan synthase beta chain: Tola_0940.
* Urea <=> Urea-1-carboxylate. ATP + Urea + HCO3- <=> ADP + Orthophosphate + Urea-1-carboxylate (R00774, EC 6.3.4.6). Catalysed by urea/guanidine carboxylase: Tola_2899.
* Urea-1-carboxylate <=> CO2. Urea-1-carboxylate + H2O <=> 2 CO2 + 2 Ammonia (R00005, EC 3.5.1.54). Catalysed by allophanate hydrolase: Tola_2898.
* L-Arginine <=> L-Citrulline. L-Arginine + H2O <=> L-Citrulline + Ammonia (R00552, EC 3.5.3.6). Catalysed by arginine deiminase: Tola_2459.
* L-Arginine <=> Agmatine. L-Arginine <=> Agmatine + CO2 (R00566, EC 4.1.1.19). Catalysed by arginine decarboxylase: Tola_0379.
* Agmatine <=> N-Carbamoylputrescine. Agmatine + H2O <=> N-Carbamoylputrescine + Ammonia (R01416, EC 3.5.3.12). Catalysed by agmatine deiminase: Tola_0478.
* Prephenate <=> 3-(4-Hydroxyphenyl)pyruvate. Prephenate + NAD+ <=> 3-(4-Hydroxyphenyl)pyruvate + CO2 + NADH + H+ (R01728, EC 1.3.1.12). Catalysed by chorismate mutase / prephenate dehydrogenase: Tola_1377.
* Isocitrate <=> Oxalosuccinate. Isocitrate + NADP+ <=> Oxalosuccinate + NADPH + H+ (R01899, EC 1.1.1.42). Catalysed by isocitrate dehydrogenase: Tola_2323.
* Oxalosuccinate <=> 2-Oxoglutarate. Oxalosuccinate <=> 2-Oxoglutarate + CO2 (R00268, EC 1.1.1.42). Catalysed by isocitrate dehydrogenase: Tola_2323.
* (S)-Malate <=> Oxaloacetate. (S)-Malate + Quinone <=> Oxaloacetate + Hydroquinone (R00361, EC 1.1.5.4). Catalysed by malate dehydrogenase (quinone): Tola_1513.
* (S)-Malate <=> Fumarate. (S)-Malate <=> Fumarate + H2O (R01082, EC 4.2.1.2). Catalysed by fumarate hydratase, class I: Tola_2552; fumarate hydratase, class II: Tola_1577.
* D-Glucose 1-phosphate <=> alpha-D-Glucose 6-phosphate (R00959, EC 5.4.2.2). Catalysed by phosphoglucomutase: Tola_0862.
* alpha-D-Glucose 6-phosphate <=> beta-D-Glucose 6-phosphate (R02739, EC 5.1.3.15, 5.3.1.9). Catalysed by glucose-6-phosphate 1-epimerase: Tola_2699; glucose-6-phosphate isomerase: Tola_0281.
* D-Glucono-1,5-lactone 6-phosphate <=> 6-Phospho-D-gluconate. D-Glucono-1,5-lactone 6-phosphate + H2O <=> 6-Phospho-D-gluconate (R02035, EC 3.1.1.31). Catalysed by 6-phosphogluconolactonase: Tola_1651.
* alpha-D-Glucose 6-phosphate <=> beta-D-Fructose 6-phosphate (R02740, EC 5.3.1.9). Catalysed by glucose-6-phosphate isomerase: Tola_0281.
* alpha-D-Glucose 6-phosphate <=> D-Fructose 6-phosphate (R13199, EC 5.3.1.9). Catalysed by glucose-6-phosphate isomerase: Tola_0281.
* D-Glucose 1-phosphate <=> D-Glucose 6-phosphate (R08639, EC 5.4.2.2). Catalysed by phosphoglucomutase: Tola_0862.
* D-Glucose 6-phosphate <=> D-Glucose. ATP + D-Glucose <=> ADP + D-Glucose 6-phosphate (R00299, EC 2.7.1.2). Catalysed by glucokinase: Tola_1021; glucokinase: Tola_1900.
* D-Gluconic acid <=> 6-Phospho-D-gluconate. ATP + D-Gluconic acid <=> ADP + 6-Phospho-D-gluconate (R01737, EC 2.7.1.12). Catalysed by gluconokinase: Tola_0227, Tola_0778.
* D-Glucose 6-phosphate <=> D-Fructose 6-phosphate (R00771, EC 5.3.1.9). Catalysed by glucose-6-phosphate isomerase: Tola_0281.
* 1D-myo-Inositol 3-phosphate <=> myo-Inositol. 1D-myo-Inositol 3-phosphate + H2O <=> myo-Inositol + Orthophosphate (R01187, EC 3.1.3.25). Catalysed by myo-inositol-1(or 4)-monophosphatase: Tola_2076.
* Starch <=> D-Glucose 1-phosphate. Starch + Orthophosphate <=> Amylose + D-Glucose 1-phosphate (R02111, EC 2.4.1.1). Catalysed by glycogen phosphorylase: Tola_0044, Tola_1052; 4-alpha-glucanotransferase: Tola_0043, Tola_2697.
* Starch <=> Maltose + Dextrin. Starch <=> Dextrin + Maltose (R02112, EC 3.2.1.1). Catalysed by alpha-amylase: Tola_0648.
* Maltodextrin <=> Maltose. Maltodextrin + H2O <=> Maltose (R11262, EC 3.2.1.1). Catalysed by alpha-amylase: Tola_0648.
* L-Homoserine <=> O-Succinyl-L-homoserine. Succinyl-CoA + L-Homoserine <=> CoA + O-Succinyl-L-homoserine (R01777, EC 2.3.1.46). Catalysed by homoserine O-succinyltransferase/O-acetyltransferase: Tola_2128.
* O-Succinyl-L-homoserine <=> Succinate + L-Cystathionine. O-Succinyl-L-homoserine + L-Cysteine <=> L-Cystathionine + Succinate (R03260, EC 2.5.1.48). Catalysed by cystathionine gamma-synthase: Tola_0128.
* Succinate <=> Succinyl-CoA. ATP + Succinate + CoA <=> ADP + Orthophosphate + Succinyl-CoA (R00405, EC 6.2.1.5). Catalysed by succinyl-CoA synthetase alpha subunit: Tola_2226; succinyl-CoA synthetase beta subunit: Tola_2227.
* Succinate <=> Fumarate. Quinone + Succinate <=> Hydroquinone + Fumarate (R02164, EC 1.3.5.1). Catalysed by succinate dehydrogenase flavoprotein subunit: Tola_2490; succinate dehydrogenase iron-sulfur subunit: Tola_2491; succinate dehydrogenase subunit C: Tola_2492; succinate dehydrogenase subunit D: Tola_2493.
* L-Threonine <=> 2-Oxobutanoate. L-Threonine <=> 2-Oxobutanoate + Ammonia (R00996, EC 4.3.1.19). Catalysed by threonine dehydratase: Tola_3094; L-serine/L-threonine ammonia-lyase: Tola_1497.
* Fe-coproporphyrin III <=> Coproporphyrin III. Fe-coproporphyrin III + 2 H+ <=> Coproporphyrin III + Fe2+ (R11329, EC 4.99.1.9). Catalysed by protoporphyrin/coproporphyrin ferrochelatase: Tola_2212.
* Aminofructose 6-phosphate <=> Iminoerythrose 4-phosphate. Aminofructose 6-phosphate + D-Ribose 5-phosphate <=> Iminoerythrose 4-phosphate + Sedoheptulose 7-phosphate (R06590, EC 2.2.1.1). Catalysed by transketolase: Tola_1832, Tola_1833, Tola_3071.
* AMP <=> ADP. ATP + AMP <=> 2 ADP (R00127, EC 2.7.4.3). Catalysed by adenylate kinase: Tola_2213.
* IMP <=> 1-(5'-Phosphoribosyl)-5-formamido-4-imidazolecarboxamide. IMP + H2O <=> 1-(5'-Phosphoribosyl)-5-formamido-4-imidazolecarboxamide (R01127, EC 3.5.4.10). Catalysed by phosphoribosylaminoimidazolecarboxamide formyltransferase / IMP cyclohydrolase: Tola_0541.
* IMP <=> Xanthosine 5'-phosphate. IMP + NAD+ + H2O <=> Xanthosine 5'-phosphate + NADH + H+ (R01130, EC 1.1.1.205). Catalysed by IMP dehydrogenase: Tola_2172.
* Xanthosine 5'-phosphate <=> Xanthine. Xanthosine 5'-phosphate + Diphosphate <=> Xanthine + 5-Phospho-alpha-D-ribose 1-diphosphate (R02142, EC 2.4.2.22, 2.4.2.8). Catalysed by hypoxanthine phosphoribosyltransferase: Tola_0812; xanthine phosphoribosyltransferase: Tola_0808.
* Xanthosine 5'-phosphate <=> Xanthosine. Xanthosine 5'-phosphate + H2O <=> Xanthosine + Orthophosphate (R02719, EC 3.1.3.5). Catalysed by 5'-nucleotidase: Tola_0807; 5'/3'-nucleotidase: Tola_2737.
* Xanthosine <=> Xanthine. Xanthosine + Orthophosphate <=> Xanthine + alpha-D-Ribose 1-phosphate (R02297, EC 2.4.2.1). Catalysed by purine-nucleoside phosphorylase: Tola_2597; purine/pyrimidine-nucleoside phosphorylase: Tola_0192.
* L-Asparagine <=> L-Aspartate. L-Asparagine + H2O <=> L-Aspartate + Ammonia (R00485, EC 3.5.1.1). Catalysed by L-asparaginase: Tola_2693.
* Sulfate <=> Adenylyl sulfate. ATP + Sulfate <=> Diphosphate + Adenylyl sulfate (R00529, EC 2.7.7.4). Catalysed by sulfate adenylyltransferase subunit 1: Tola_2544; sulfate adenylyltransferase subunit 2: Tola_2545.
* L-Asparagine <=> L-Aspartate. ATP + L-Aspartate + L-Glutamine + H2O <=> AMP + Diphosphate + L-Asparagine + L-Glutamate (R00578, EC 6.3.5.4). Catalysed by asparagine synthase (glutamine-hydrolysing): Tola_2208.
* N-Acetylornithine <=> L-Ornithine. N-Acetylornithine + H2O <=> Acetate + L-Ornithine (R00669, EC 3.5.1.16). Catalysed by acetylornithine deacetylase: Tola_0093.
* (S)-Lactate <=> Pyruvate. (S)-Lactate + NAD+ <=> Pyruvate + NADH + H+ (R00703, EC 1.1.1.27). Catalysed by L-lactate dehydrogenase: Tola_1750.
* Ethanol <=> Acetaldehyde. Ethanol + NAD+ <=> Acetaldehyde + NADH + H+ (R00754, EC 1.1.1.1). Catalysed by S-(hydroxymethyl)glutathione dehydrogenase / alcohol dehydrogenase: Tola_2876; acetaldehyde dehydrogenase / alcohol dehydrogenase: Tola_2176.
* 5-Phosphoribosylamine <=> 5-Phospho-alpha-D-ribose 1-diphosphate. 5-Phosphoribosylamine + Diphosphate + L-Glutamate <=> L-Glutamine + 5-Phospho-alpha-D-ribose 1-diphosphate + H2O (R01072, EC 2.4.2.14). Catalysed by amidophosphoribosyltransferase: Tola_0770.
* L-Leucine <=> 4-Methyl-2-oxopentanoate. L-Leucine + 2-Oxoglutarate <=> 4-Methyl-2-oxopentanoate + L-Glutamate (R01090, EC 2.6.1.42). Catalysed by branched-chain amino acid aminotransferase: Tola_3092.
* Butanoyl-CoA <=> Crotonoyl-CoA. Butanoyl-CoA + NAD+ <=> Crotonoyl-CoA + NADH + H+ (R01171, EC 1.3.1.44). Catalysed by enoyl-[acyl-carrier protein] reductase / trans-2-enoyl-CoA reductase (NAD+): Tola_2687.
* alpha-D-Glucose <=> beta-D-Glucose (R01602, EC 5.1.3.3). Catalysed by aldose 1-epimerase: Tola_2632.
* beta-D-Glucose <=> beta-D-Glucose 6-phosphate. ATP + beta-D-Glucose <=> ADP + beta-D-Glucose 6-phosphate (R01600, EC 2.7.1.2). Catalysed by glucokinase: Tola_1021; glucokinase: Tola_1900.
* beta-D-Glucose <=> beta-D-Glucose 6-phosphate. Polyphosphate + beta-D-Glucose <=> Polyphosphate + beta-D-Glucose 6-phosphate (R02187, EC 2.7.1.63). Catalysed by polyphosphate glucokinase: Tola_2392.
* alpha-D-Glucose <=> alpha-D-Glucose 6-phosphate. ATP + alpha-D-Glucose <=> ADP + alpha-D-Glucose 6-phosphate (R01786, EC 2.7.1.2). Catalysed by glucokinase: Tola_1021; glucokinase: Tola_1900.
* alpha-D-Glucose <=> alpha-D-Glucose 6-phosphate. Polyphosphate + alpha-D-Glucose <=> Polyphosphate + alpha-D-Glucose 6-phosphate (R02189, EC 2.7.1.63). Catalysed by polyphosphate glucokinase: Tola_2392.
* N-Acetylornithine <=> N-Acetyl-L-glutamate 5-semialdehyde. N-Acetylornithine + 2-Oxoglutarate <=> N-Acetyl-L-glutamate 5-semialdehyde + L-Glutamate (R02283, EC 2.6.1.11). Catalysed by acetylornithine/N-succinyldiaminopimelate aminotransferase: Tola_2753.
* Bilirubin beta-diglucuronide <=> D-Urobilinogen. Bilirubin beta-diglucuronide + 2 H2O + 3 Reduced acceptor <=> D-Urobilinogen + 2 D-Glucuronate + 3 Acceptor (R04979, EC 3.2.1.31). Catalysed by beta-glucuronidase: Tola_2896.
* Prunasin <=> Mandelonitrile. Prunasin + H2O <=> Mandelonitrile + D-Glucose (R02558, EC 3.2.1.21). Catalysed by beta-glucosidase: Tola_1517, Tola_1809.
* Prunasin <=> Amygdalin. Prunasin + D-Glucose <=> Amygdalin + H2O (R02985, EC 3.2.1.21). Catalysed by beta-glucosidase: Tola_1517, Tola_1809.
* 5-Phosphoribosylamine <=> 5'-Phosphoribosylglycinamide. ATP + 5-Phosphoribosylamine + Glycine <=> ADP + Orthophosphate + 5'-Phosphoribosylglycinamide (R04144, EC 6.3.4.13). Catalysed by phosphoribosylamine---glycine ligase: Tola_0540.
* 5'-Phosphoribosylglycinamide <=> 5'-Phosphoribosyl-N-formylglycinamide. 10-Formyltetrahydrofolate + 5'-Phosphoribosylglycinamide <=> Tetrahydrofolate + 5'-Phosphoribosyl-N-formylglycinamide (R04325, EC 2.1.2.2). Catalysed by phosphoribosylglycinamide formyltransferase 1: Tola_0915.
* 5'-Phosphoribosyl-N-formylglycinamide <=> 2-(Formamido)-N1-(5'-phosphoribosyl)acetamidine. ATP + 5'-Phosphoribosyl-N-formylglycinamide + L-Glutamine + H2O <=> ADP + Orthophosphate + 2-(Formamido)-N1-(5'-phosphoribosyl)acetamidine + L-Glutamate (R04463, EC 6.3.5.3). Catalysed by phosphoribosylformylglycinamidine synthase: Tola_0632.
* 2-(Formamido)-N1-(5'-phosphoribosyl)acetamidine <=> Aminoimidazole ribotide. ATP + 2-(Formamido)-N1-(5'-phosphoribosyl)acetamidine <=> ADP + Orthophosphate + Aminoimidazole ribotide (R04208, EC 6.3.3.1). Catalysed by phosphoribosylformylglycinamidine cyclo-ligase: Tola_0916.
* Aminoimidazole ribotide <=> 5-Carboxyamino-1-(5-phospho-D-ribosyl)imidazole. ATP + Aminoimidazole ribotide + HCO3- <=> ADP + Orthophosphate + 5-Carboxyamino-1-(5-phospho-D-ribosyl)imidazole (R07404, EC 6.3.4.18). Catalysed by 5-(carboxyamino)imidazole ribonucleotide synthase: Tola_1434.
* 5-Carboxyamino-1-(5-phospho-D-ribosyl)imidazole <=> 1-(5-Phospho-D-ribosyl)-5-amino-4-imidazolecarboxylate (R07405, EC 5.4.99.18). Catalysed by 5-(carboxyamino)imidazole ribonucleotide mutase: Tola_0158, Tola_1435.
* 1-(5-Phospho-D-ribosyl)-5-amino-4-imidazolecarboxylate <=> 1-(5'-Phosphoribosyl)-5-amino-4-(N-succinocarboxamide)-imidazole. ATP + 1-(5-Phospho-D-ribosyl)-5-amino-4-imidazolecarboxylate + L-Aspartate <=> ADP + Orthophosphate + 1-(5'-Phosphoribosyl)-5-amino-4-(N-succinocarboxamide)-imidazole (R04591, EC 6.3.2.6). Catalysed by phosphoribosylaminoimidazole-succinocarboxamide synthase: Tola_1247.
* 1-(5'-Phosphoribosyl)-5-amino-4-(N-succinocarboxamide)-imidazole <=> 1-(5'-Phosphoribosyl)-5-amino-4-imidazolecarboxamide. 1-(5'-Phosphoribosyl)-5-amino-4-(N-succinocarboxamide)-imidazole <=> Fumarate + 1-(5'-Phosphoribosyl)-5-amino-4-imidazolecarboxamide (R04559, EC 4.3.2.2). Catalysed by adenylosuccinate lyase: Tola_2327.
* 1-(5'-Phosphoribosyl)-5-amino-4-imidazolecarboxamide <=> 1-(5'-Phosphoribosyl)-5-formamido-4-imidazolecarboxamide. 10-Formyltetrahydrofolate + 1-(5'-Phosphoribosyl)-5-amino-4-imidazolecarboxamide <=> Tetrahydrofolate + 1-(5'-Phosphoribosyl)-5-formamido-4-imidazolecarboxamide (R04560, EC 2.1.2.3). Catalysed by phosphoribosylaminoimidazolecarboxamide formyltransferase / IMP cyclohydrolase: Tola_0541.
* 5'-Phosphoribosylglycinamide <=> 5'-Phosphoribosyl-N-formylglycinamide. Formate + ATP + 5'-Phosphoribosylglycinamide <=> ADP + Orthophosphate + 5'-Phosphoribosyl-N-formylglycinamide (R06974, EC 6.3.1.21). Catalysed by phosphoribosylglycinamide formyltransferase 2: Tola_1090.
* 2-Octaprenyl-6-methoxy-1,4-benzoquinone <=> 2-Octaprenyl-3-methyl-6-methoxy-1,4-benzoquinone. 2-Octaprenyl-6-methoxy-1,4-benzoquinone + S-Adenosyl-L-methionine <=> 2-Octaprenyl-3-methyl-6-methoxy-1,4-benzoquinone + S-Adenosyl-L-homocysteine (R04990). Catalysed by demethylmenaquinone methyltransferase / 2-methoxy-6-polyprenyl-1,4-benzoquinol methylase: Tola_0333.
* 2-Octaprenyl-3-methyl-5-hydroxy-6-methoxy-1,4-benzoquinone <=> Ubiquinone-8. 2-Octaprenyl-3-methyl-5-hydroxy-6-methoxy-1,4-benzoquinone + S-Adenosyl-L-methionine <=> Ubiquinone-8 + S-Adenosyl-L-homocysteine (R05614, EC 2.1.1.64). Catalysed by 2-polyprenyl-6-hydroxyphenyl methylase / 3-demethylubiquinone-9 3-methyltransferase: Tola_1431.
* Links Sinigrin and Sinigrin-6-phosphate. Sinigrin + Protein N(pi)-phospho-L-histidine <=> Sinigrin-6-phosphate + Protein histidine (R13791, EC 2.7.1.-). Catalysed by beta-glucoside PTS system EIICBA component: Tola_3106.
* UDP-glucose <=> D-Glucose 1-phosphate. UTP + D-Glucose 1-phosphate <=> Diphosphate + UDP-glucose (R00289, EC 2.7.7.9). Catalysed by UTP--glucose-1-phosphate uridylyltransferase: Tola_0934.
* D-Fructose <=> D-Fructose 6-phosphate. ATP + D-Fructose <=> ADP + D-Fructose 6-phosphate (R00760, EC 2.7.1.4). Catalysed by fructokinase: Tola_0046.
* Sucrose <=> D-Fructose. Sucrose + H2O <=> D-Fructose + D-Glucose (R00801, EC 3.2.1.20, 3.2.1.26). Catalysed by alpha-glucosidase: Tola_2886; beta-fructofuranosidase: Tola_0814.
* Enzyme N6-(dihydrolipoyl)lysine + NAD+ <=> Enzyme N6-(lipoyl)lysine + NADH + H+ (R07618, EC 1.8.1.4). Catalysed by dihydrolipoyl dehydrogenase: Tola_1209, Tola_2574.
* Sinigrin-6-phosphate + H2O <=> Allyl isothiocyanate + Sulfate + D-Glucose 6-phosphate (R13792, EC 3.2.1.86). Catalysed by 6-phospho-beta-glucosidase: Tola_0450, Tola_1482, Tola_2984.

Other genes on the map
* Tola_0142: thiosulfate sulfurtransferase [K02439; EC 2.8.1.1]
* Tola_2195: fatty acid/phospholipid synthesis protein PlsX [K03621; EC 2.3.1.274]
* Tola_0477: N-carbamoylputrescine amidase [K12251; EC 3.5.1.53]
* Tola_2022: 2-(all-trans-polyprenyl)phenol 6-hydroxylase (prephenate) accessory factor UbiT [K24843]

Modules complete in this genome
* Valine/isoleucine biosynthesis, pyruvate => valine / 2-oxobutanoate => isoleucine (M00019)
* Cysteine biosynthesis, serine => cysteine (M00021)
* Shikimate pathway, phosphoenolpyruvate + erythrose-4P => chorismate (M00022)
* Tryptophan biosynthesis, chorismate => tryptophan (M00023)
* Phenylalanine biosynthesis, chorismate => phenylpyruvate => phenylalanine (M00024)
* Riboflavin biosynthesis, plants and bacteria, GTP => riboflavin/FMN/FAD (M00125)
* Histidine biosynthesis, PRPP => histidine (M00026)
* Menaquinone biosynthesis, chorismate (+ polyprenyl-PP) => menaquinol (M00116)
* Ubiquinone biosynthesis, prokaryotes, chorismate (+ polyprenyl-PP) => ubiquinol (M00117)
* Pantothenate biosynthesis, valine/L-aspartate => pantothenate (M00119)
* Threonine biosynthesis, aspartate => homoserine => threonine (M00018)
* Heme biosynthesis, plants and bacteria, glutamate => heme (M00121)
* Leucine biosynthesis, 2-oxoisovalerate => 2-oxoisocaproate (M00432)
* Siroheme biosynthesis, glutamyl-tRNA => siroheme (M00846)
* dTDP-L-Rha biosynthesis, Glc-1P => dTDP-L-Rha (M00793)
* Ubiquinone biosynthesis, O2-independent, prokaryotes, chorismate (+ polyprenyl-PP) => ubiquinol (M00989)
